Achromobacter xylosoxidans GCA_001957045.1 (cristalzucsd/Achromobacter_xylosoxidans): Cofactor and Prosthetic Group Biosynthesis
Organism: Achromobacter xylosoxidans
183 reactions and 149 genes.
The model file names no subsystems; reactions are grouped by the subsystem or pathway that their identifiers have in BiGG, VMH, KEGG or MetaCyc, so a group may be only a fragment of its pathway.

- D-Ribulose 5-phosphate => H+ + 3,4-dihydroxy-2-butanone 4-phosphate + Formate in the cytoplasm. 3,4-Dihydroxy-2-butanone-4-phosphate synthase (EC 4.1.99.12), encoded by G_OMG91874__46__1 [OMG91874.1] or G_OMG90477__46__1 [OMG90477.1].
- 4-(1-D-Ribitylamino)-5-aminouracil + 3,4-dihydroxy-2-butanone 4-phosphate => 6,7-Dimethyl-8-(1-D-ribityl)lumazine + Phosphate + 2 H2O in the cytoplasm. Riboflavin synthase (EC 2.5.1.9, 2.5.1.78), encoded by G_OMG81956__46__1 [OMG81956.1] or G_OMG91873__46__1 [OMG91873.1].
- 2 6,7-Dimethyl-8-(1-D-ribityl)lumazine => 4-(1-D-Ribitylamino)-5-aminouracil + Riboflavin in the cytoplasm. Riboflavin synthase (EC 2.5.1.9), encoded by G_OMG81956__46__1 [OMG81956.1].
- ATP + Riboflavin => H+ + ADP + FMN in the cytoplasm. Riboflavin kinase (EC 2.7.1.26), encoded by G_OMG80238__46__1 [OMG80238.1].
- H+ + ATP + FMN => Diphosphate + FAD in the cytoplasm. FMN adenylyltransferase (EC 2.7.7.2), encoded by G_OMG80238__46__1 [OMG80238.1].
- H+ + FMN + NADH => NAD+ + Reduced FMN in the cytoplasm. FMN reductase (EC 1.5.1.41, 1.5.1.42, 1.5.1.36, 1.5.1.39, 1.5.1.-), encoded by G_OMG89157__46__1 [OMG89157.1] or G_OMG91060__46__1 [OMG91060.1].
- H+ + FMN + NADPH => NADP+ + Reduced FMN in the cytoplasm. FMN reductase (EC 1.5.1.38, 1.5.1.39, 1.5.1.-), encoded by G_OMG91060__46__1 [OMG91060.1].
- H+ + Riboflavin + NADPH => NADP+ + Reduced riboflavin in the cytoplasm. Flavin reductase (EC 1.5.1.41, 1.5.1.30), encoded by G_OMG89157__46__1 [OMG89157.1] or G_OMG91760__46__1 [OMG91760.1].
- H+ + Riboflavin + NADH => NAD+ + Reduced riboflavin in the cytoplasm. Flavin reductase (NAD) (EC 1.5.1.41, 1.5.1.36), encoded by G_OMG89157__46__1 [OMG89157.1].
- H+ + NADPH + Oxidized glutathione <=> 2 Reduced glutathione + NADP+ in the cytoplasm. Glutathione oxidoreductase (EC 1.8.1.7), encoded by G_OMG81816__46__1 [OMG81816.1].
- Reduced glutathione + Formaldehyde <=> Hydroxymethylglutathione in the cytoplasm. Formaldehyde glutathione ligase (spontaneous) (EC 4.4.1.22), spontaneous (no gene).
- NAD+ + Hydroxymethylglutathione <=> H+ + S-Formylglutathione + NADH in the cytoplasm. Formaldehyde dehydrogenase (EC 1.1.1.284), encoded by G_OMG91095__46__1 [OMG91095.1].
- H2O + S-Formylglutathione => H+ + Reduced glutathione + Formate in the cytoplasm. S-Formylglutathione hydralase (EC 3.1.2.12), encoded by G_OMG91156__46__1 [OMG91156.1] or G_OMG91156__46__1 [OMG91156.1].
- NAD+ + H2O => 2 H+ + NMN + AMP in the cytoplasm. NAD diphosphatase (EC 3.6.1.22, 3.6.1.9), encoded by G_OMG85580__46__1 [OMG85580.1].
- H2O + NMN => Ammonium + Nicotinate D-ribonucleotide in the cytoplasm. Nicotinamide-nucleotide amidase (EC 3.5.1.42), encoded by G_OMG89404__46__1 [OMG89404.1] or G_OMG91869__46__1 [OMG91869.1].
- ATP + 4-Amino-5-hydroxymethyl-2-methylpyrimidine => H+ + 4-Amino-2-methyl-5-phosphomethylpyrimidine + ADP in the cytoplasm. Hydroxymethylpyrimidine kinase (ATP) (EC 2.7.1.49), encoded by G_OMG90895__46__1 [OMG90895.1] or G_OMG80480__46__1 [OMG80480.1].
- 4-Amino-2-methyl-5-phosphomethylpyrimidine + ATP => ADP + 2-Methyl-4-amino-5-hydroxymethylpyrimidine diphosphate in the cytoplasm. Phosphomethylpyrimidine kinase (EC 2.7.4.7), encoded by G_OMG90895__46__1 [OMG90895.1] or G_OMG80480__46__1 [OMG80480.1].
- H+ + 2-Methyl-4-amino-5-hydroxymethylpyrimidine diphosphate + 4-Methyl-5-(2-phosphoethyl)-thiazole => Diphosphate + Thiamin monophosphate in the cytoplasm. Thiamine-phosphate diphosphorylase (EC 2.5.1.3), encoded by G_OMG80479__46__1 [OMG80479.1].
- ATP + Thiamin monophosphate => Thiamine diphosphate + ADP in the cytoplasm. Thiamine-phosphate kinase (EC 2.7.4.16), encoded by G_OMG91871__46__1 [OMG91871.1].
- H2O + 2-Methyl-4-amino-5-hydroxymethylpyrimidine diphosphate => H+ + 4-Amino-2-methyl-5-phosphomethylpyrimidine + Phosphate in the cytoplasm. 2-Methyl-4-amino-5-hydroxymethylpyrimidine diphosphatase, encoded by G_OMG81898__46__1 [OMG81898.1].
- NAD+ + ATP => H+ + ADP + NADP+ in the cytoplasm. NAD kinase (EC 2.7.1.23), encoded by G_OMG89894__46__1 [OMG89894.1].
- Chorismate => Isochorismate in the cytoplasm. Isochorismate synthase (EC 5.4.4.2), encoded by G_OMG89551__46__1 [OMG89551.1].
- Isochorismate + H2O => Pyruvate + 2,3-Dihydro-2,3-dihydroxybenzoate in the cytoplasm. Isochorismatase (EC 3.3.2.1), encoded by G_OMG80475__46__1 [OMG80475.1] or G_OMG89582__46__1 [OMG89582.1] or G_OMG80130__46__1 [OMG80130.1].
- H+ + Glyceraldehyde 3-phosphate + Pyruvate => 1-deoxy-D-xylulose 5-phosphate + CO2 in the cytoplasm. 1-deoxy-D-xylulose 5-phosphate synthase (EC 2.2.1.7), encoded by G_OMG85858__46__1 [OMG85858.1].
- H+ + 1-deoxy-D-xylulose 5-phosphate + NADPH => 2-C-methyl-D-erythritol 4-phosphate + NADP+ in the cytoplasm. 1-deoxy-D-xylulose reductoisomerase (EC 1.1.1.267), encoded by G_OMG78979__46__1 [OMG78979.1].
- H+ + CTP + 2-C-methyl-D-erythritol 4-phosphate => 4-(cytidine 5'-diphospho)-2-C-methyl-D-erythritol + Diphosphate in the cytoplasm. 2-C-methyl-D-erythritol 4-phosphate cytidylyltransferase (EC 2.7.7.60), encoded by G_OMG85569__46__1 [OMG85569.1].
- 4-(cytidine 5'-diphospho)-2-C-methyl-D-erythritol + ATP => H+ + 2-phospho-4-(cytidine 5'-diphospho)-2-C-methyl-D-erythritol + ADP in the cytoplasm. 4-(cytidine 5'-diphospho)-2-C-methyl-D-erythritol kinase (EC 2.7.1.148), encoded by G_OMG91903__46__1 [OMG91903.1].
- 2-phospho-4-(cytidine 5'-diphospho)-2-C-methyl-D-erythritol => 2-C-methyl-D-erythritol 2,4-cyclodiphosphate + CMP in the cytoplasm. 2-C-methyl-D-erythritol 2,4-cyclodiphosphate synthase (EC 4.6.1.12), encoded by G_OMG85570__46__1 [OMG85570.1].
- 2 Flavodoxin reduced + H+ + 2-C-methyl-D-erythritol 2,4-cyclodiphosphate => H2O + 2 Flavodoxin semi oxidized + 1-hydroxy-2-methyl-2-(E)-butenyl 4-diphosphate in the cytoplasm. 2C-methyl-D-erythritol 2,4 cyclodiphosphate dehydratase, encoded by G_OMG89175__46__1 [OMG89175.1].
- H+ + 1-hydroxy-2-methyl-2-(E)-butenyl 4-diphosphate + NADH => NAD+ + H2O + Dimethylallyl diphosphate in the cytoplasm. 1-hydroxy-2-methyl-2-(E)-butenyl 4-diphosphate reductase (dmpp) (EC 1.17.1.2), encoded by G_OMG85816__46__1 [OMG85816.1].
- Isopentenyl diphosphate + Dimethylallyl diphosphate => Geranyl diphosphate + Diphosphate in the cytoplasm. Dimethylallyltranstransferase (EC 2.5.1.1), encoded by G_OMG85857__46__1 [OMG85857.1] or G_OMG76324__46__1 [OMG76324.1].
- Geranyl diphosphate + Isopentenyl diphosphate => Diphosphate + Farnesyl diphosphate in the cytoplasm. Geranyltranstransferase (EC 2.5.1.10), encoded by G_OMG85857__46__1 [OMG85857.1].
- Farnesyl diphosphate + 8 Isopentenyl diphosphate => 8 Diphosphate + Undecaprenyl diphosphate in the cytoplasm. Undecaprenyl diphosphate synthase (EC 2.5.1.31), encoded by G_OMG78981__46__1 [OMG78981.1].
- Farnesyl diphosphate + H2O + Protoheme => Diphosphate + Heme O in the cytoplasm. Heme O synthase (EC 2.5.1.-), encoded by G_OMG91274__46__1 [OMG91274.1].
- Farnesyl diphosphate + 5 Isopentenyl diphosphate => All-trans-Octaprenyl diphosphate + 5 Diphosphate in the cytoplasm. Octaprenyl pyrophosphate synthase (EC 2.5.1.90), encoded by G_OMG76324__46__1 [OMG76324.1].
- 4-Hydroxybenzoate + All-trans-Octaprenyl diphosphate => Diphosphate + 3-Octaprenyl-4-hydroxybenzoate in the cytoplasm. Hydroxybenzoate octaprenyltransferase (EC 2.5.1.39), encoded by G_OMG86746__46__1 [OMG86746.1].
- H+ + 3-Octaprenyl-4-hydroxybenzoate => 2-Octaprenylphenol + CO2 in the cytoplasm. Octaprenyl-hydroxybenzoate decarboxylase (EC 4.1.1.98), encoded by G_OMG91673__46__1 [OMG91673.1].
- NAD+ + 2 ATP + 2-Octaprenylphenol + 3 H2O => 3 H+ + 2 ADP + 2 Phosphate + 2-Octaprenyl-6-hydroxyphenol + NADH in the cytoplasm. 2-Octaprenylphenol hydroxylase (anaerobic), no gene assigned.
- S-Adenosyl-L-methionine + 2-Octaprenyl-6-hydroxyphenol => H+ + S-Adenosyl-L-homocysteine + 2-Octaprenyl-6-methoxyphenol in the cytoplasm. 2-octaprenyl-6-hydroxyphenol methylase (EC 2.1.1.222), encoded by G_OMG85759__46__1 [OMG85759.1].
- H+ + O2 + 2-Octaprenyl-6-methoxyphenol + NADPH => NADP+ + H2O + 2-Octaprenyl-6-methoxy-1,4-benzoquinol in the cytoplasm. 2-octaprenyl-6-methoxyphenol hydroxylase (NADPH), encoded by G_OMG89600__46__1 [OMG89600.1].
- S-Adenosyl-L-methionine + 2-Octaprenyl-6-methoxy-1,4-benzoquinol => H+ + S-Adenosyl-L-homocysteine + 2-Octaprenyl-3-methyl-6-methoxy- 1,4-benzoquinol in the cytoplasm. 2-Octaprenyl-6-methoxy-benzoquinol methylase (EC 2.1.1.201), encoded by G_OMG90903__46__1 [OMG90903.1].
- H+ + O2 + NADPH + 2-Octaprenyl-3-methyl-6-methoxy- 1,4-benzoquinol => NADP+ + 2-Octaprenyl-3-methyl-5-hydroxy-6-methoxy-1,4-benzoquinol + H2O in the cytoplasm. 2-Octaprenyl-3-methyl-6-methoxy-1,4-benzoquinol hydroxylase (NADPHl), encoded by G_OMG91258__46__1 [OMG91258.1].
- S-Adenosyl-L-methionine + 2-Octaprenyl-3-methyl-5-hydroxy-6-methoxy-1,4-benzoquinol => H+ + Ubiquinol-8 + S-Adenosyl-L-homocysteine in the cytoplasm. 3-Dimethylubiquinonol 3-methyltransferase (EC 2.1.1.64), encoded by G_OMG85759__46__1 [OMG85759.1].
- H+ + O2 + 2-Octaprenylphenol + NADPH => NADP+ + H2O + 2-Octaprenyl-6-hydroxyphenol in the cytoplasm. 2-Octaprenylphenol hydroxylase (NADPH), encoded by G_OMG91258__46__1 [OMG91258.1].
- H+ + 1-hydroxy-2-methyl-2-(E)-butenyl 4-diphosphate + NADH => NAD+ + H2O + Isopentenyl diphosphate in the cytoplasm. 1-hydroxy-2-methyl-2-(E)-butenyl 4-diphosphate reductase (ipdp) (EC 1.17.1.2), encoded by G_OMG85816__46__1 [OMG85816.1].
- IscS with bound sulfur + H+ + 1-deoxy-D-xylulose 5-phosphate + ATP + Dehydroglycine + NADPH => Diphosphate + NADP+ + 2 H2O + 4-Methyl-5-(2-phosphoethyl)-thiazole + AMP + IscS sulfur acceptor protein + CO2 in the cytoplasm. Thiazole phosphate synthesis, encoded by G_OMG80291__46__1 [OMG80291.1] and G_OMG76313__46__1 [OMG76313.1].
- L-Cysteine + IscS sulfur acceptor protein => IscS with bound sulfur + L-Alanine in the cytoplasm. ISC Cysteine desulfuration, encoded by G_OMG80291__46__1 [OMG80291.1].
- Pyridoxal 5'-phosphate + L-Alanine => Pyridoxamine 5'-phosphate + Pyruvate in the cytoplasm. Alanine transaminase, encoded by G_OMG90437__46__1 [OMG90437.1] or G_OMG85658__46__1 [OMG85658.1] or G_OMG90138__46__1 [OMG90138.1].
- Pyridoxamine 5'-phosphate + H2O => Pyridoxamine + Phosphate in the cytoplasm. Hypothetical enyme (EC 3.1.3.74), encoded by G_OMG76244__46__1 [OMG76244.1].
- Pyridoxamine + ATP => H+ + ADP + Pyridoxamine 5'-phosphate in the cytoplasm. Pyridoxamine kinase (EC 2.7.1.35), encoded by G_OMG80027__46__1 [OMG80027.1].
- O2 + Pyridoxamine 5'-phosphate + H2O => Pyridoxal 5'-phosphate + Ammonium + Hydrogen peroxide in the cytoplasm. Pyridoxamine 5'-phosphate oxidase (EC 1.4.3.5), encoded by G_OMG89535__46__1 [OMG89535.1].
- Pyridoxal 5'-phosphate + D-Alanine => Pyridoxamine 5'-phosphate + Pyruvate in the cytoplasm. D-alanine transaminase, encoded by G_OMG90138__46__1 [OMG90138.1] or G_OMG90437__46__1 [OMG90437.1] or G_OMG85658__46__1 [OMG85658.1].
- Pyridoxal 5'-phosphate + H2O => Phosphate + Pyridoxal in the cytoplasm. Pyridoxal 5-phosphate phosphatase (EC 3.1.3.74), encoded by G_OMG76244__46__1 [OMG76244.1].
- ATP + Pyridoxal => Pyridoxal 5'-phosphate + H+ + ADP in the cytoplasm. Pyridoxal kinase (EC 2.7.1.35), encoded by G_OMG80027__46__1 [OMG80027.1].
- Pimeloyl-[acyl-carrier protein] + L-Alanine => 8-Amino-7-oxononanoate + CO2 + Acyl carrier protein in the cytoplasm. 8-amino-7-oxononanoate synthase (EC 2.3.1.47), encoded by G_OMG81235__46__1 [OMG81235.1].
- S-Adenosyl-L-methionine + 8-Amino-7-oxononanoate <=> 7,8-Diaminononanoate + S-Adenosyl-4-methylthio-2-oxobutanoate in the cytoplasm. Adenosylmethionine-8-amino-7-oxononanoate transaminase (EC 2.6.1.62), encoded by G_OMG81234__46__1 [OMG81234.1].
- ATP + 7,8-Diaminononanoate + CO2 => 3 H+ + ADP + Phosphate + Dethiobiotin in the cytoplasm. Dethiobiotin synthase (EC 6.3.3.3), encoded by G_OMG81238__46__1 [OMG81238.1].
- S-Adenosyl-L-methionine + [2Fe-2S] iron-sulfur cluster + Dethiobiotin => H+ + L-Methionine + 5'-Deoxyadenosine + [2Fe-1S] desulfurated iron-sulfur cluster + Biotin in the cytoplasm. Biotin synthase, no gene assigned.
- IscS with bound sulfur + [2Fe-1S] desulfurated iron-sulfur cluster + IscU scaffold protein => IscU with bound [2Fe-2S] cluster + 4 H+ + IscS sulfur acceptor protein in the cytoplasm. ISC [2Fe-2S] regeneration, encoded by G_OMG80291__46__1 [OMG80291.1] and G_OMG80292__46__1 [OMG80292.1].
- IscU with bound [2Fe-2S] cluster + 2 IscS with bound sulfur + FADH2 + 2 Fe2+ => 6 H+ + IscU with two bound [2Fe-2S] clusters + 2 IscS sulfur acceptor protein + FAD in the cytoplasm. ISC [2Fe-2S] Synthesis II, encoded by G_OMG80291__46__1 [OMG80291.1] and G_OMG80292__46__1 [OMG80292.1].
- 2 H+ + FADH2 + IscU with two bound [2Fe-2S] clusters => IscU with bound [4Fe-4S] cluster + FAD in the cytoplasm. ISC [4Fe-4S] Reduction, encoded by G_OMG80292__46__1 [OMG80292.1].
- 4 H+ + IscU with bound [4Fe-4S] cluster => IscU scaffold protein + [4Fe-4S] iron-sulfur cluster in the cytoplasm. ISC [4Fe-4S] Transfer, encoded by G_OMG80293__46__1 [OMG80293.1] and G_OMG80292__46__1 [OMG80292.1].
- Octanoate (protein bound) + H+ + NAD+ + 2 S-Adenosyl-L-methionine + [4Fe-4S] iron-sulfur cluster => 2 L-Methionine + 2 5'-Deoxyadenosine + 2 Fe2+ + Lipoate (protein bound) + [2Fe-2S] iron-sulfur cluster + NADH in the cytoplasm. Lipoate synthase, encoded by G_OMG86798__46__1 [OMG86798.1].
- 5'-Deoxyadenosine + H2O => 5'-deoxyribose + Adenine in the cytoplasm. 5'-deoxyadenosine nuclosidase, no gene assigned.
- Protoporphyrin + Fe2+ => 2 H+ + Protoheme in the cytoplasm. Ferrochelatase (EC 4.99.1.1), encoded by G_OMG89896__46__1 [OMG89896.1].
- Fe2+ + [3Fe-4S] damaged iron-sulfur cluster => [4Fe-4S] iron-sulfur cluster in the cytoplasm. Iron-sulfur cluster repair, no gene assigned.
- 2 H+ + Hydrogen peroxide + 2 [4Fe-4S] iron-sulfur cluster => 2 Iron (Fe3+) + 2 H2O + 2 [3Fe-4S] damaged iron-sulfur cluster in the cytoplasm. Iron-sulfur cluster damage (peroxide, spontaneous), spontaneous (no gene).
- FADH2 + 2 Iron (Fe3+) => 2 H+ + 2 Fe2+ + FAD in the cytoplasm. Fe(III) reduction, encoded by G_OMG89157__46__1 [OMG89157.1].
- 2 IscS with bound sulfur + FADH2 + 2 Fe2+ + IscU scaffold protein => IscU with bound [2Fe-2S] cluster + 6 H+ + 2 IscS sulfur acceptor protein + FAD in the cytoplasm. ISC [2Fe-2S] Synthesis, encoded by G_OMG80291__46__1 [OMG80291.1] and G_OMG80292__46__1 [OMG80292.1].
- IscU with bound [2Fe-2S] cluster + 4 H+ => [2Fe-2S] iron-sulfur cluster + IscU scaffold protein in the cytoplasm. ISC [2Fe-2S] Transfer, encoded by G_OMG80293__46__1 [OMG80293.1] and G_OMG80292__46__1 [OMG80292.1].
- Fe2+ + Sirohydrochlorin => 3 H+ + Siroheme in the cytoplasm. Sirohydrochlorin ferrochelatase (EC 4.99.1.4), encoded by G_OMG91682__46__1 [OMG91682.1].
- 2 H+ + 2 Nitric oxide + 2 [4Fe-4S] iron-sulfur cluster => Nitrous oxide + 2 Iron (Fe3+) + H2O + 2 [3Fe-4S] damaged iron-sulfur cluster in the cytoplasm. Iron-sulfur cluster damage (nitrous oxide, spontaneous), spontaneous (no gene).
- IscS with bound sulfur + MoaD Protein with bound AMP + NADH => NAD+ + MoaD Protein with thiocarboxylate + AMP + IscS sulfur acceptor protein in the cytoplasm. MoaD sulfuration (nadh, assumed), no gene assigned.
- Cyclic pyranopterin monophosphate + Copper + 2 MoaD Protein with thiocarboxylate => 5 H+ + Molybdopterin + 2 MoaD Protein with carboxylate in the cytoplasm. Molybdopterin synthase, encoded by G_OMG89546__46__1 [OMG89546.1].
- H+ + ATP + MoaD Protein with carboxylate => MoaD Protein with bound AMP + Diphosphate in the cytoplasm. Molybdopterin synthase sulfurylase, encoded by G_OMG76313__46__1 [OMG76313.1].
- H+ + Molybdopterin + ATP => Adenylated molybdopterin + Diphosphate in the cytoplasm. Molybdopterin adenylyltransferase (EC 2.7.7.75), encoded by G_OMG92105__46__1 [OMG92105.1].
- 2 H+ + Adenylated molybdopterin + Molybdate => Copper + H2O + AMP + Molybdenum cofactor in the cytoplasm. Molybdenum cofactor synthase, no gene assigned.
- H+ + GTP + Molybdenum cofactor => Molybdopterin guanine dinucleotide + Diphosphate in the cytoplasm. Molybdopterin guanine dinucleotide synthase, no gene assigned.
- H+ + CTP + Molybdenum cofactor => Diphosphate + Molybdopterin cytosine dinucleotide in the cytoplasm. Molybdopterin cytidine dinucleotide synthase, no gene assigned.
- NAD+ + O-Phospho-4-hydroxy-L-threonine + 1-deoxy-D-xylulose 5-phosphate => H+ + Phosphate + Pyridoxine 5'-phosphate + 2 H2O + NADH + CO2 in the cytoplasm. Pyridoxine 5'-phosphate synthase, encoded by G_OMG85868__46__1 [OMG85868.1] and G_OMG81251__46__1 [OMG81251.1].
- Pyridoxine 5'-phosphate + H2O => Pyridoxine + Phosphate in the cytoplasm. Pyridoxine 5-phosphate phosphatase (EC 3.1.3.74), encoded by G_OMG76244__46__1 [OMG76244.1].
- Pyridoxine + ATP => H+ + ADP + Pyridoxine 5'-phosphate in the cytoplasm. Pyridoxine kinase (EC 2.7.1.35), encoded by G_OMG80027__46__1 [OMG80027.1].
- NAD+ + Pyridoxine 5'-phosphate => Pyridoxal 5'-phosphate + H+ + NADH in the cytoplasm. Pyridoxine 5'-phosphate oxidase (anaerboic, no gene assigned.
- O2 + Pyridoxine 5'-phosphate => Pyridoxal 5'-phosphate + Hydrogen peroxide in the cytoplasm. Pyridoxine 5'-phosphate oxidase (EC 1.4.3.5), encoded by G_OMG89535__46__1 [OMG89535.1].
- 3 H2O + GTP => 2 H+ + Diphosphate + Formate + 2,5-Diamino-6-(ribosylamino)-4-(3H)-pyrimidinone 5'-phosphate in the cytoplasm. GTP cyclohydrolase II (25drapp) (EC 3.5.4.25), encoded by G_OMG91874__46__1 [OMG91874.1].
- H+ + H2O + 2,5-Diamino-6-(ribosylamino)-4-(3H)-pyrimidinone 5'-phosphate => 5-Amino-6-(5'-phosphoribosylamino)uracil + Ammonium in the cytoplasm. Diaminohydroxyphosphoribosylaminopryrimidine deaminase (25drapp) (EC 3.5.4.26), encoded by G_OMG90142__46__1 [OMG90142.1].
- H+ + 5-Amino-6-(5'-phosphoribosylamino)uracil + NADPH => NADP+ + 5-Amino-6-(5'-phosphoribitylamino)uracil in the cytoplasm. 5-amino-6-(5-phosphoribosylamino)uracil reductase (EC 1.1.1.193), encoded by G_OMG90142__46__1 [OMG90142.1].
- H2O + 5-Amino-6-(5'-phosphoribitylamino)uracil => Phosphate + 4-(1-D-Ribitylamino)-5-aminouracil in the cytoplasm. Pyrimidine phosphatase (EC 3.1.3.104, 3.1.3.-), no gene assigned.
- Chorismate + L-Glutamine => L-Glutamate + 4-amino-4-deoxychorismate in the cytoplasm. 4-amino-4-deoxychorismate synthase (EC 2.6.1.85), encoded by G_OMG91259__46__1 [OMG91259.1] and (G_OMG89551__46__1 [OMG89551.1] or G_OMG89551__46__1 [OMG89551.1]).
- 4-amino-4-deoxychorismate => H+ + Pyruvate + 4-Aminobenzoate in the cytoplasm. 4-aminobenzoate synthase (EC 4.1.3.38), encoded by G_OMG89550__46__1 [OMG89550.1].
- 6-hydroxymethyl-dihydropterin pyrophosphate + 4-Aminobenzoate => Diphosphate + Dihydropteroate in the cytoplasm. Dihydropteroate synthase (EC 2.5.1.15), encoded by G_OMG81486__46__1 [OMG81486.1].
- ATP + L-Glutamate + Dihydropteroate => H+ + ADP + Phosphate + 7,8-Dihydrofolate in the cytoplasm. Dihydrofolate synthase (EC 6.3.2.12, 6.3.2.17), encoded by G_OMG78994__46__1 [OMG78994.1].
- H+ + NADPH + 7,8-Dihydrofolate <=> 5,6,7,8-Tetrahydrofolate + NADP+ in the cytoplasm. Dihydrofolate reductase (EC 1.5.1.3), encoded by G_OMG91939__46__1 [OMG91939.1].
- H2O + 4-aminobenzoyl-glutamate <=> L-Glutamate + 4-Aminobenzoate in the cytoplasm. P-aminobenzoyl-glutamate hydrolase, encoded by G_OMG85835__46__1 [OMG85835.1].
- ATP + L-Glutamate + TRNA (Glu) => L-Glutamyl-tRNA(Glu) + Diphosphate + AMP in the cytoplasm. Glutamyl-tRNA synthetase (EC 6.1.1.17, 6.1.1.24), encoded by G_OMG90114__46__1 [OMG90114.1].
- H+ + L-Glutamyl-tRNA(Glu) + NADPH => L-Glutamate 1-semialdehyde + NADP+ + TRNA (Glu) in the cytoplasm. Glutamyl-tRNA reductase (EC 1.2.1.70), encoded by G_OMG76350__46__1 [OMG76350.1].
- L-Glutamate 1-semialdehyde <=> 5-Amino-4-oxopentanoate in the cytoplasm. Glutamate-1-semialdehyde aminotransferase (EC 5.4.3.8), encoded by G_OMG80487__46__1 [OMG80487.1].
- 2 5-Amino-4-oxopentanoate => H+ + 2 H2O + Porphobilinogen in the cytoplasm. Porphobilinogen synthase (EC 4.2.1.24), encoded by G_OMG86721__46__1 [OMG86721.1].
- H2O + 4 Porphobilinogen => 4 Ammonium + Hydroxymethylbilane in the cytoplasm. Hydroxymethylbilane synthase (EC 2.5.1.61, 4.3.1.8), encoded by G_OMG85898__46__1 [OMG85898.1].
- Hydroxymethylbilane => Uroporphyrinogen III + H2O in the cytoplasm. Uroporphyrinogen-III synthase (EC 4.2.1.75), encoded by G_OMG85899__46__1 [OMG85899.1].
- 4 H+ + Uroporphyrinogen III => Coproporphyrinogen III + 4 CO2 in the cytoplasm. Uroporphyrinogen decarboxylase (uroporphyrinogen III) (EC 4.1.1.37), encoded by G_OMG90987__46__1 [OMG90987.1].
- 2 S-Adenosyl-L-methionine + Coproporphyrinogen III => 2 L-Methionine + 2 5'-Deoxyadenosine + Protoporphyrinogen IX + 2 CO2 in the cytoplasm. Oxygen Independent coproporphyrinogen-III oxidase (EC 1.3.98.3, 1.3.99.22), encoded by G_OMG81710__46__1 [OMG81710.1].
- 1.5 O2 + Protoporphyrinogen IX => Protoporphyrin + 3 H2O in the cytoplasm. Protoporphyrinogen oxidase (aerobic) (EC 1.3.3.4), encoded by G_OMG80160__46__1 [OMG80160.1].
- 3 Fumarate + Protoporphyrinogen IX => Protoporphyrin + 3 Succinate in the cytoplasm. Protoporphyrinogen oxidase (anaerobic) (EC 1.3.3.4), no gene assigned.
- 2 H+ + O2 + Coproporphyrinogen III => 2 H2O + Protoporphyrinogen IX + 2 CO2 in the cytoplasm. Coproporphyrinogen oxidase (O2 required) (EC 1.3.3.3), encoded by G_OMG89118__46__1 [OMG89118.1].
- 2 S-Adenosyl-L-methionine + Uroporphyrinogen III => H+ + Dihydrosirohydrochlorin + 2 S-Adenosyl-L-homocysteine in the cytoplasm. Uroporphyrinogen methyltransferase (EC 2.1.1.107), encoded by G_OMG91682__46__1 [OMG91682.1] or G_OMG85900__46__1 [OMG85900.1].
- NAD+ + Dihydrosirohydrochlorin => H+ + Sirohydrochlorin + NADH in the cytoplasm. Sirohydrochlorin dehydrogenase (NAD) (EC 1.3.1.76), encoded by G_OMG91682__46__1 [OMG91682.1].
- 2-Oxo-3-hydroxy-4-phosphobutanoate + L-Glutamate <=> 2-Oxoglutarate + O-Phospho-4-hydroxy-L-threonine in the cytoplasm. O-Phospho-4-hydroxy-L-threonine:2-oxoglutarate aminotransferase (EC 2.6.1.52), encoded by G_OMG85762__46__1 [OMG85762.1].
- L-Cysteine + ATP + L-Glutamate => H+ + ADP + Phosphate + Gamma-L-Glutamyl-L-cysteine in the cytoplasm. Gamma-glutamylcysteine synthetase (EC 6.3.2.2), encoded by G_OMG90933__46__1 [OMG90933.1].
- ATP + Glycine + Gamma-L-Glutamyl-L-cysteine => H+ + Reduced glutathione + ADP + Phosphate in the cytoplasm. Glutathione synthetase (EC 6.3.2.3), encoded by G_OMG81715__46__1 [OMG81715.1].
- H+ + NADH + FAD => FADH2 + NAD+ in the cytoplasm. FAD reductase (EC 1.5.1.37, 1.5.1.36, 1.5.1.45), encoded by G_OMG89157__46__1 [OMG89157.1].
- ATP + GTP => H+ + Guanosine 3'-diphosphate 5'-triphosphate + AMP in the cytoplasm. GTP diphosphokinase (EC 2.7.6.5), encoded by G_OMG85608__46__1 [OMG85608.1].
- Guanosine 3'-diphosphate 5'-triphosphate + H2O => H+ + Phosphate + Guanosine 3',5'-bis(diphosphate) in the cytoplasm. Guanosine-5'-triphosphate,3'-diphosphate diphosphatase (EC 3.6.1.40, 3.6.1.11), encoded by G_OMG81483__46__1 [OMG81483.1] or G_OMG81483__46__1 [OMG81483.1].
- H2O + Guanosine 3',5'-bis(diphosphate) => GDP + Diphosphate in the cytoplasm. Guanosine-3',5'-bis(diphosphate) 3'-diphosphatase (EC 3.1.7.2), encoded by G_OMG78796__46__1 [OMG78796.1].
- Guanosine 3'-diphosphate 5'-triphosphate + H2O => Diphosphate + GTP in the cytoplasm. Guanosine 3'-diphosphate 5'-triphosphate 3'-diphosphatase (EC 3.1.7.2), encoded by G_OMG78796__46__1 [OMG78796.1].
- Apoprotein + CoA => H+ + Adenosine 3',5'-bisphosphate + Acyl carrier protein in the cytoplasm. Acyl-carrier protein synthase (EC 2.7.8.7), encoded by G_OMG81250__46__1 [OMG81250.1].
- H+ + L-Aspartate => Beta-Alanine + CO2 in the cytoplasm. Aspartate 1-decarboxylase (EC 4.1.1.15, 4.1.1.11), encoded by G_OMG89156__46__1 [OMG89156.1].
- Beta-Alanine + ATP + (R)-Pantoate => H+ + (R)-Pantothenate + Diphosphate + AMP in the cytoplasm. Pantothenate synthase (EC 6.3.2.1), encoded by G_OMG90849__46__1 [OMG90849.1].
- (R)-Pantothenate + ATP => H+ + ADP + D-4'-Phosphopantothenate in the cytoplasm. Pantothenate kinase (EC 2.7.1.33), encoded by G_OMG86785__46__1 [OMG86785.1].
- CTP + L-Cysteine + D-4'-Phosphopantothenate => H+ + Diphosphate + CMP + N-((R)-4-Phosphopantothenoyl)-L-cysteine in the cytoplasm. Phosphopantothenate-cysteine ligase (EC 6.3.2.5), encoded by G_OMG80235__46__1 [OMG80235.1].
- H+ + N-((R)-4-Phosphopantothenoyl)-L-cysteine => Pantetheine 4'-phosphate + CO2 in the cytoplasm. Phosphopantothenoylcysteine decarboxylase (EC 4.1.1.36), encoded by G_OMG80235__46__1 [OMG80235.1].
- H+ + Pantetheine 4'-phosphate + ATP => Diphosphate + Dephospho-CoA in the cytoplasm. Pantetheine-phosphate adenylyltransferase (EC 2.7.7.3), encoded by G_OMG91883__46__1 [OMG91883.1].
- ATP + Dephospho-CoA => H+ + ADP + CoA in the cytoplasm. Dephospho-CoA kinase (EC 2.7.1.24), encoded by G_OMG90845__46__1 [OMG90845.1].
- Ammonium + ATP + Deamino-NAD+ => H+ + NAD+ + Diphosphate + AMP in the cytoplasm. NAD synthase (nh3) (EC 6.3.5.1, 6.3.1.5), encoded by G_OMG82048__46__1 [OMG82048.1].
- 1-deoxy-D-xylulose + ATP => H+ + ADP + 1-deoxy-D-xylulose 5-phosphate in the cytoplasm. 1-Deoxy-D-xylulose kinase (EC 2.7.1), encoded by G_OMG90853__46__1 [OMG90853.1].
- ATP + Thiamin => H+ + ADP + Thiamin monophosphate in the cytoplasm. Thiamine kinase (EC 2.7.1.89), encoded by G_OMG80480__46__1 [OMG80480.1] or G_OMG84218__46__1 [OMG84218.1].
- H2O + GTP => H+ + 2-Amino-4-hydroxy-6-(erythro-1,2,3-trihydroxypropyl)dihydropteridine triphosphate + Formate in the cytoplasm. GTP cyclohydrolase I (EC 3.5.4.16), encoded by G_OMG85859__46__1 [OMG85859.1] or G_OMG85859__46__1 [OMG85859.1] or G_OMG76846__46__1 [OMG76846.1].
- H2O + 2-Amino-4-hydroxy-6-(erythro-1,2,3-trihydroxypropyl)dihydropteridine triphosphate => H+ + Dihydroneopterin monophosphate + Diphosphate in the cytoplasm. Dihydroneopterin triphosphate pyrophosphatase (EC 3.6.1.67), encoded by G_OMG90833__46__1 [OMG90833.1].
- Dihydroneopterin monophosphate + H2O => Phosphate + Dihydroneopterin in the cytoplasm. Dihydroneopterin monophosphate dephosphorylase (EC 3.6.1.-), no gene assigned.
- Dihydroneopterin <=> Dihydromonapterin in the cytoplasm. Dihydroneopterin epimerase, encoded by G_OMG91257__46__1 [OMG91257.1].
- Dihydroneopterin <=> 6-hydroxymethyl dihydropterin + Glycolaldehyde in the cytoplasm. Dihydroneopterin aldolase reversible (EC 4.1.2.25), encoded by G_OMG91257__46__1 [OMG91257.1].
- ATP + 6-hydroxymethyl dihydropterin => H+ + 6-hydroxymethyl-dihydropterin pyrophosphate + AMP in the cytoplasm. 6-hydroxymethyl-dihydropterin pyrophosphokinase (EC 2.7.6.3), encoded by G_OMG84572__46__1 [OMG84572.1].
- H2O + 2-Amino-4-hydroxy-6-(erythro-1,2,3-trihydroxypropyl)dihydropteridine triphosphate => H+ + Inorganic triphosphate + 6-carboxy-5,6,7,8-tetrahydropterin + Acetaldehyde in the cytoplasm. 6-carboxy-5,6,7,8-tetrahydropterin synthase (EC 4.1.2.50), encoded by G_OMG76867__46__1 [OMG76867.1].
- H+ + Cob(I)alamin + ATP <=> Adenosylcobalamin + Inorganic triphosphate in the cytoplasm. Cob(I)alamin adenosyltransferase (EC 2.5.1.17), encoded by G_OMG84256__46__1 [OMG84256.1].
- H+ + ATP + Cobinamide <=> Inorganic triphosphate + Adenosyl cobinamide in the cytoplasm. Cobinamide adenyltransferase (EC 2.5.1.17), encoded by G_OMG84256__46__1 [OMG84256.1].
- ATP + Adenosyl cobinamide => H+ + ADP + Adenosyl cobinamide phosphate in the cytoplasm. Adenosyl cobinamide kinase (EC 2.7.1.156), encoded by G_OMG86732__46__1 [OMG86732.1].
- ATP + GDP => H+ + Guanosine 3',5'-bis(diphosphate) + AMP in the cytoplasm. GDP diphosphokinase (EC 2.7.6.5), encoded by G_OMG85608__46__1 [OMG85608.1].
- NAD+ + D-Erythrose 4-phosphate + H2O <=> 2 H+ + NADH + 4-Phospho-D-erythronate in the cytoplasm. Erythrose 4-phosphate dehydrogenase (EC 1.2.1.72), encoded by G_OMG91662__46__1 [OMG91662.1].
- NAD+ + 4-Phospho-D-erythronate <=> H+ + 2-Oxo-3-hydroxy-4-phosphobutanoate + NADH in the cytoplasm. Erythronate 4-phosphate (4per) dehydrogenase (EC 1.1.1.290), encoded by G_OMG90450__46__1 [OMG90450.1] or G_OMG91018__46__1 [OMG91018.1] or G_OMG90926__46__1 [OMG90926.1] or G_OMG90911__46__1 [OMG90911.1] or G_OMG90248__46__1 [OMG90248.1] or G_OMG81841__46__1 [OMG81841.1] or G_OMG79471__46__1 [OMG79471.1] or G_OMG75719__46__1 [OMG75719.1] or G_OMG80176__46__1 [OMG80176.1] or G_OMG80347__46__1 [OMG80347.1].
- H+ + NADPH + FAD => FADH2 + NADP+ in the cytoplasm. FAD reductase (EC 1.5.1.45, 1.5.1.30), encoded by G_OMG91598__46__1 [OMG91598.1].
- S-Adenosyl-L-methionine + 2-Demethylmenaquinol 8 => H+ + S-Adenosyl-L-homocysteine + Menaquinol 8 in the cytoplasm. S-adenosylmethione:2-demthylmenaquinole methyltransferase (menaquinone 8) (EC 2.1.1.163), encoded by G_OMG90903__46__1 [OMG90903.1].
- L-Cysteine + SufSE sulfur acceptor complex => SufSE with bound sulfur + L-Alanine in the cytoplasm. SUF Cysteine desulfuration, encoded by G_OMG85873__46__1 [OMG85873.1].
- Ammonium + ATP + 7-deaza-7-carboxyguanine => 7-cyano-7-carbaguanine + H+ + ADP + Phosphate + H2O in the cytoplasm. 7-cyano-7-carbaguanine synthase (EC 6.3.4.20), encoded by G_OMG76396__46__1 [OMG76396.1].
- 7-cyano-7-carbaguanine + 3 H+ + 2 NADPH => 7-aminomethyl-7-deazaguanine + 2 NADP+ in the cytoplasm. 7-cyano-7-deazaguanine reductase (EC 1.7.1.13), encoded by G_OMG81242__46__1 [OMG81242.1].
- 4 H+ + SufBCD with bound [2Fe-2S] cluster => SufBCD scaffold complex + [2Fe-2S] iron-sulfur cluster in the cytoplasm. SUF [2Fe-2S] Transfer, encoded by G_OMG80293__46__1 [OMG80293.1].
- 4 H+ + SufBCD with bound [4Fe-4S] cluster => SufBCD scaffold complex + [4Fe-4S] iron-sulfur cluster in the cytoplasm. SUF [4Fe-4S] Transfer, encoded by G_OMG80293__46__1 [OMG80293.1].
- H+ + Octanoyl-ACP (n-C8:0ACP) => Octanoate (protein bound) + Acyl carrier protein in the cytoplasm. Lipoyl(octanoyl) transferase, encoded by G_OMG86795__46__1 [OMG86795.1].
- ATP + Lipoate => Diphosphate + Lipoyl-AMP in the cytoplasm. Lipoate-ATP adenylate transferase (EC 6.3.1.20, 2.7.7.63), encoded by G_OMG78937__46__1 [OMG78937.1].
- L-Tyrosine + S-Adenosyl-L-methionine + NADPH => H+ + P-Cresol + L-Methionine + 5'-Deoxyadenosine + NADP+ + Dehydroglycine in the cytoplasm. Tyrosine lyase (EC 4.1.99.19), encoded by G_OMG90894__46__1 [OMG90894.1].
- ATP + 4-Hydroxy-L-threonine => H+ + ADP + O-Phospho-4-hydroxy-L-threonine in the cytoplasm. 4-Hydroxy-L-threonine kinase (EC 2.7.1), no gene assigned.
- NAD+ + 5-amino-1-(5-phospho-D-ribosyl)imidazole + H2O => 3 H+ + 4-Amino-2-methyl-5-phosphomethylpyrimidine + NADH + 2 Formate in the cytoplasm. 4-amino-2-methyl-5-phosphomethylpyrimidine synthetase, encoded by G_OMG76317__46__1 [OMG76317.1].
- Chorismate => 4-Hydroxybenzoate + Pyruvate in the cytoplasm. Chorismate pyruvate lyase (EC 4.1.3.40), encoded by G_OMG82052__46__1 [OMG82052.1].
- NADP+ + H2O => NAD+ + Phosphate in the cytoplasm. NADP phosphatase (EC 3.1.3.2, 3.1.3.-, 3.1.3.1), encoded by G_OMG86496__46__1 [OMG86496.1].
- H+ + O-Succinylbenzoyl-CoA => H2O + 1,4-dihydroxy-2-napthoyl-CoA in the cytoplasm. 1,4-dihydroxy-2-napthoyl-CoA synthase, encoded by G_OMG81824__46__1 [OMG81824.1].
- H2O + 1,4-dihydroxy-2-napthoyl-CoA => H+ + 1,4-Dihydroxy-2-naphthoate + CoA in the cytoplasm. 1,4-dihydroxy-2-napthoyl-CoA thioesterase, encoded by G_OMG90241__46__1 [OMG90241.1].
- 3-Methyl-2-oxobutanoate + 5,10-Methylenetetrahydrofolate + H2O => 5,6,7,8-Tetrahydrofolate + 2-Dehydropantoate in the cytoplasm. 3-methyl-2-oxobutanoate hydroxymethyltransferase (EC 2.1.2.11), encoded by G_OMG91108__46__1 [OMG91108.1].
- H+ + 2-Dehydropantoate + NADPH => NADP+ + (R)-Pantoate in the cytoplasm. 2-dehydropantoate 2-reductase (EC 1.1.1.169), encoded by G_OMG90470__46__1 [OMG90470.1].
- H+ + NADPH + D-biotin d-sulfoxide => NADP+ + H2O + Biotin in the cytoplasm. Biotin sulfoxide reductase (EC 1.-.-.-), encoded by G_OMG91783__46__1 [OMG91783.1].
- 2-succinyl-5-enolpyruvyl-6-hydroxy-3-cyclohexene-1-carboxylate => 2-Succinyl-6-hydroxy-2,4-cyclohexadiene-1-carboxylate + Pyruvate in the cytoplasm. 2-succinyl-6-hydroxy-2,4-cyclohexadiene 1-carboxylate synthase (EC 4.2.99.20), encoded by G_OMG83544__46__1 [OMG83544.1].
- 2-Succinyl-6-hydroxy-2,4-cyclohexadiene-1-carboxylate => O-Succinylbenzoate + H2O in the cytoplasm. O-succinylbenzoate-CoA synthase (EC 4.2.1.113), encoded by G_OMG77258__46__1 [OMG77258.1].
- NAD+ + H2O => H+ + ADPribose + Nicotinamide in the cytoplasm. NAD nucleosidase (EC 3.5.1.-, 3.2.2.5, 3.2.2.6), encoded by G_OMG90882__46__1 [OMG90882.1].
- Nicotinamide + H2O => Ammonium + Nicotinate in the cytoplasm. Nicotinamidase (EC 3.5.1.19), encoded by G_OMG86739__46__1 [OMG86739.1].
- ATP + H2O + 5-Phospho-alpha-D-ribose 1-diphosphate + Nicotinate => ADP + Phosphate + Diphosphate + Nicotinate D-ribonucleotide in the cytoplasm. Nicotinic acid mononucleotide pyrophosphorylase (EC 6.3.4.21), encoded by G_OMG85604__46__1 [OMG85604.1].
- ATP + 4-Methyl-5-(2-hydroxyethyl)-thiazole => H+ + ADP + 4-Methyl-5-(2-phosphoethyl)-thiazole in the cytoplasm. Hydroxyethylthiazole kinase (EC 2.7.1.50), encoded by G_OMG80327__46__1 [OMG80327.1].
- S-Adenosyl-L-methionine + Malonyl CoA => Malonyl-CoA methyl ester + S-Adenosyl-L-homocysteine in the cytoplasm. Malonyl-CoA methyltransferase, encoded by G_OMG81237__46__1 [OMG81237.1].
- H+ + Malonyl-CoA methyl ester + Malonyl-[acyl-carrier protein] => 3-Oxo-glutaryl-[acyl-carrier protein] methyl ester + CoA + CO2 in the cytoplasm. 3-Oxo-glutaryl-[ACP] methyl ester synthase, encoded by G_OMG85624__46__1 [OMG85624.1].
- H+ + 3-Oxo-glutaryl-[acyl-carrier protein] methyl ester + NADPH => 3-Hydroxyglutaryl-[acyl-carrier protein] methyl ester + NADP+ in the cytoplasm. 3-Oxo-glutaryl-[ACP] methyl ester reductase, encoded by G_OMG85626__46__1 [OMG85626.1].
- 3-Hydroxyglutaryl-[acyl-carrier protein] methyl ester => Enoylglutaryl-[acyl-carrier protein] methyl ester + H2O in the cytoplasm. 3-Oxo-glutaryl-[ACP] methyl ester dehydratase (EC 4.2.1.59), encoded by G_OMG81780__46__1 [OMG81780.1] or G_OMG78974__46__1 [OMG78974.1].
- H+ + Enoylglutaryl-[acyl-carrier protein] methyl ester + NADPH => Glutaryl-[acyl-carrier protein] methyl ester + NADP+ in the cytoplasm. Enoylglutaryl-[ACP] methyl ester reductase (EC 1.3.1.10), encoded by G_OMG91658__46__1 [OMG91658.1].
- H+ + Glutaryl-[acyl-carrier protein] methyl ester + Malonyl-[acyl-carrier protein] => 3-Oxo-pimeloyl-[acyl-carrier protein] methyl ester + CO2 + Acyl carrier protein in the cytoplasm. 3-Oxo-pimeloyl-[ACP] methyl ester synthase, encoded by G_OMG85628__46__1 [OMG85628.1].
- H+ + 3-Oxo-pimeloyl-[acyl-carrier protein] methyl ester + NADPH => 3-Hydroxypimeloyl-[acyl-carrier protein] methyl ester + NADP+ in the cytoplasm. 3-Oxo-pimeloyl-[ACP] methyl ester reductase, encoded by G_OMG85626__46__1 [OMG85626.1].
- 3-Hydroxypimeloyl-[acyl-carrier protein] methyl ester => Enoylpimeloyl-[acyl-carrier protein] methyl ester + H2O in the cytoplasm. 3-Oxo-pimeloyl-[ACP] methyl ester dehydratase (EC 4.2.1.59), encoded by G_OMG81780__46__1 [OMG81780.1] or G_OMG78974__46__1 [OMG78974.1].
- H+ + Enoylpimeloyl-[acyl-carrier protein] methyl ester + NADPH => Pimeloyl-[acyl-carrier protein] methyl ester + NADP+ in the cytoplasm. Enoylpimeloyl-[ACP] methyl ester reductase (EC 1.3.1.10), encoded by G_OMG91658__46__1 [OMG91658.1].
- Pimeloyl-[acyl-carrier protein] methyl ester + H2O => Pimeloyl-[acyl-carrier protein] + Methanol in the cytoplasm. Pimeloyl-[ACP] methyl ester esterase (EC 3.1.1.85), encoded by G_OMG81236__46__1 [OMG81236.1].
- L-Aspartate + O2 => H+ + Hydrogen peroxide + Iminoaspartate in the cytoplasm. L-aspartate oxidase (EC 1.4.3.16), encoded by G_OMG91115__46__1 [OMG91115.1] or G_OMG91115__46__1 [OMG91115.1].
- Dihydroxyacetone phosphate + Iminoaspartate => Quinolinate + Phosphate + 2 H2O in the cytoplasm. Quinolinate synthase (EC 2.5.1.72), encoded by G_OMG91114__46__1 [OMG91114.1].
- 2 H+ + Quinolinate + 5-Phospho-alpha-D-ribose 1-diphosphate => Diphosphate + Nicotinate D-ribonucleotide + CO2 in the cytoplasm. Nicotinate-nucleotide diphosphorylase (carboxylating) (EC 2.4.2.19), encoded by G_OMG90192__46__1 [OMG90192.1].
- L-Aspartate + Fumarate => H+ + Iminoaspartate + Succinate in the cytoplasm. L-aspartate oxidase (EC 1.5.99), encoded by G_OMG91115__46__1 [OMG91115.1] or G_OMG91115__46__1 [OMG91115.1].
- L-Aspartate + Ubiquinone-8 => H+ + Ubiquinol-8 + Iminoaspartate in the cytoplasm. L-aspartate oxidase, encoded by G_OMG91115__46__1 [OMG91115.1] or G_OMG91115__46__1 [OMG91115.1].
- H2O + Reduced glutathione => Cys Gly + L-Glutamate in the periplasm. Glutathione hydralase (periplasmic) (EC 3.4.19.13), encoded by G_OMG89519__46__1 [OMG89519.1].
- H+ + NADH + D-biotin d-sulfoxide => NAD+ + H2O + Biotin in the cytoplasm. Biotin sulfoxide reductase, encoded by G_OMG81862__46__1 [OMG81862.1].
- H+ + L-Serine + ATP <=> Diphosphate + L-seryl-AMP in the cytoplasm. (L-seryl)adenylate synthase, encoded by G_OMG80340__46__1 [OMG80340.1].
- H2O + GTP => Cyclic pyranopterin monophosphate + Diphosphate in the cytoplasm. Cyclic pyranopterin monophosphate synthase (EC 4.1.99.18), no gene assigned.